Nitrotoluene degradation in Pyrococcus kodakaraensis (strain ATCC BAA-918 / JCM 12380 / KOD1)
Subsystem of Path2Models BMID000000140916, a genome-scale metabolic model of Pyrococcus kodakaraensis (strain ATCC BAA-918 / JCM 12380 / KOD1). It holds 1 reaction and 3 genes.
The model assigns no subsystems; reactions are grouped by the KEGG pathway of their KEGG reaction, so a group may be only a fragment of its pathway. Arrows are two-way because the pipeline did not curate directions.

1. R08034, EC 1.12.7.2, 1.12.99.6, 1.2.7.1, 1.2.7.4, 1.2.99.2, 2.1.1.245
   2,4-Diamino-6-nitrotoluene <=> 2,4-Diamino-6-hydroxylaminotoluene  (intracellular)
   Genes: porD or porA or porB

Genes: porD, porA, porB